# De Novo Triacylglycerol Biosynthesis TG(16:1(9Z)/20:0/18:3(9Z,12Z,15Z)) (PW172436)

Organism: Rattus norvegicus
Category: Metabolic
Propagated by homology from PW022131

## Reactions among these elements
1. Dihydroxyacetone phosphate + NADH => Glycerol 3-phosphate + NAD; enzyme: Glycerol-3-phosphate dehydrogenase [NAD(+)], cytoplasmic
2. Palmitoleyl-CoA + Glycerol 3-phosphate => Coenzyme A + LysoPA(16:1(9Z)/0:0); enzyme: Glycerol-3-phosphate acyltransferase (Gpat2), glycerol-3-phosphate acyltransferase
3. LysoPA(16:1(9Z)/0:0) + Eicosanoyl-CoA => Coenzyme A + PA(16:1(9Z)/20:0); enzyme: 1-Acyl-sn-glycerol-3-phosphate acyltransferase
4. PA(16:1(9Z)/20:0) + Water => DG(16:1(9Z)/20:0/0:0) + Phosphate; enzyme: Phosphatidate phosphatase
5. DG(16:1(9Z)/20:0/0:0) + α-Linolenoyl-CoA => TG(16:1(9Z)/20:0/18:3(9Z,12Z,15Z)) + Coenzyme A; enzyme: Diacylglycerol O-acyltransferase

## Proteins
Glycerol-3-phosphate dehydrogenase [NAD(+)], cytoplasmic (Gpd1, Q5I0F4)

## Metabolites
Coenzyme A; DG(16:1(9Z)/20:0/0:0); Dihydroxyacetone phosphate; Eicosanoyl-CoA; Glycerol 3-phosphate; Hydrogen Ion; LysoPA(16:1(9Z)/0:0); NAD; NADH; PA(16:1(9Z)/20:0); Palmitoleyl-CoA; Phosphate; TG(16:1(9Z)/20:0/18:3(9Z,12Z,15Z)); Water; α-Linolenoyl-CoA

## Description
A triglyceride (TG, triacylglycerol, TAG, or triacylglyceride) is an ester derived from glycerol and three fatty acids. Triglycerides are the main constituents of body fat in humans and other animals, as well as vegetable fat. They are also present in the blood to enable the bidirectional transference of adipose fat and blood glucose from the liver, and are a major component of human skin oils. (Wikipedia) De novo biosynthesis of triglycerides is also known as the phosphatidic acid pathway, and it is mainly associated with the liver and adipose tissue. All membrane-localized enzymes are coloured dark green in the image. First, dihydroxyacetone phosphate (or glycerone phosphate) from glycolysis is used by the cytosolic enzyme glycerol-3-phosphate dehydrogenase [NAD(+)] to synthesize sn-glycerol 3-phosphate. Second, the mitochondrial outer membrane enzyme glycerol-3-phosphate acyltransferase esterifies an acyl-group to the sn-1 position of sn-glycerol 3-phosphate to form 1-acyl-sn-glycerol 3-phosphate (lysophosphatidic acid or LPA). The next three steps are localized to the endoplasmic reticulum membrane. The enzyme 1-acyl-sn-glycerol-3-phosphate acyltransferase converts LPA into phosphatidic acid (1,2-diacyl-sn-glycerol 3-phosphate) by esterifying an acyl-group to the sn-2 position of the glycerol backbone. Next, magnesium-dependent phosphatidate phosphatase catalyzes the conversion of phosphatidic acid into diacylglycerol. Last, the enzyme diacylglycerol O-acyltransferase synthesizes triacylglycerol from diacylglycerol and a fatty acyl-CoA.